Path2Models BMID000000142022: Pyrimidine metabolism
Organism: Methylacidiphilum infernorum (isolate V4)
51 reactions and 57 genes.
The model assigns no subsystems; reactions are grouped by the KEGG pathway of their KEGG reaction, so a group may be only a fragment of its pathway. Arrows are two-way because the pipeline did not curate directions.

reaction | equation | compartment | EC | gene rule | PMID
ATP:UMP phosphotransferase | UDP + ADP ⇌ ATP + UMP(2-) | intracellular | 2.7.4.14, 2.7.4.22, 2.7.4.25, 2.7.4.4 | Minf_1813 or MetaCyc_GJEI_1850_MONOMER | -
UMP:diphosphate phospho-alpha-D-ribosyltransferase | uracil + 5-phosphoribosyl diphosphate ⇌ diphosphate(3-) + UMP(2-) | intracellular | 2.4.2.9 | Minf_1111 or MetaCyc_GJEI_1134_MONOMER | -
Orotidine-5'-phosphate:diphosphate phospho-alpha-D-ribosyl-transferase | orotate + 5-phosphoribosyl diphosphate ⇌ diphosphate(3-) + orotidine 5'-phosphate(3-) | intracellular | 2.4.2.10 | Minf_1893 or MetaCyc_GJEI_1931_MONOMER | -
orotidine-5'-phosphate carboxy-lyase (UMP-forming) | H(+) + orotidine 5'-phosphate(3-) ⇌ CO(2) + UMP(2-) | intracellular | 4.1.1.23 | Minf_1285 or MetaCyc_GJEI_1310_MONOMER | -
Uridine triphosphate pyrophosphohydrolase | H(+) + diphosphate(3-) + UMP(2-) ⇌ UTP (3-) + H2O | intracellular | 3.1.3.31, 3.1.4.1, 3.6.1.19, 3.6.1.23, 3.6.1.8, 3.6.1.9 | Minf_1117 | -
UTP:RNA uridylyltransferase | diphosphate(3-) + A 3'-phosphopolynucleotide ⇌ UTP (3-) + A 3'-phosphopolynucleotide | intracellular | 2.7.7.48, 2.7.7.52, 2.7.7.6 | Minf_0804 or Minf_0805 or Minf_1121 or Minf_1439 | -
polyribonucleotide:phosphate uridylyltransferase | UDP + A 3'-phosphopolynucleotide ⇌ A 3'-phosphopolynucleotide + phosphate | intracellular | 2.7.7.8 | Minf_2124 | -
CTP:RNA cytidylyltransferase (DNA-directed) | A 3'-phosphopolynucleotide + CTP(3-) ⇌ diphosphate(3-) + A 3'-phosphopolynucleotide | intracellular | 2.7.7.48, 2.7.7.6 | Minf_0804 or Minf_0805 or Minf_1121 or Minf_1439 | -
polyribonucleotide:phosphate cytidylyltransferase | CDP + A 3'-phosphopolynucleotide ⇌ A 3'-phosphopolynucleotide + phosphate | intracellular | 2.7.7.8 | Minf_2124 | -
Deoxycytidine triphosphate:DNA deoxynucleotidyltransferase (DNA-directed) | diphosphate(3-) + DNA ⇌ dCTP(3-) + DNA | intracellular | 2.7.7.7 | Minf_0002 or Minf_0486 or Minf_0820 or Minf_0908 or Minf_1638 or Minf_1671 | -
2'-Deoxyuridine 5'-triphosphate:oxydized-thioredoxin 2'-oxidoreductase | thioredoxin + CTP(3-) ⇌ thioredoxin disulfide + H2O + dCTP(3-) | intracellular | 1.17.4.2 | Minf_0641 | -
dCTP aminohydrolase | H(+) + H2O + dCTP(3-) ⇌ NH4(+) + dUTP(3-) | intracellular | 3.5.4.13, 3.5.4.14 | Minf_0086 or MetaCyc_GJEI_89_MONOMER | -
2'-Deoxyuridine 5'-triphosphate:oxydized-thioredoxin 2'-oxidoreductase | thioredoxin disulfide + H2O + dUTP(3-) ⇌ UTP (3-) + thioredoxin | intracellular | 1.17.4.2 | Minf_0641 | -
2'-Deoxyuridine 5'-diphosphate:oxidized-thioredoxin 2'-oxidoreductase | thioredoxin + UDP ⇌ thioredoxin disulfide + H2O + dUDP | intracellular | 1.17.4.1 | Minf_1076 or Minf_1077 | -
ATP:dUMP phosphotransferase | dUDP + ADP ⇌ dUMP + ATP | intracellular | 2.7.4.14, 2.7.4.22, 2.7.4.25, 2.7.4.4, 2.7.4.9, 2.7.4.- | Minf_1637 | -
5,10-Methylenetetrahydrofolate:dUMP C-methyltransferase | (6R)-5,10-methylenetetrahydrofolate + dUMP ⇌ dTMP + dihydrofolate(2-) | intracellular | 2.1.1.45 | Minf_0110 or MetaCyc_GJEI_115_MONOMER | -
ATP:dTMP phosphotransferase | dTDP + ADP ⇌ dTMP + ATP | intracellular | 2.7.4.12, 2.7.4.9 | Minf_1637 or MetaCyc_GJEI_1671_MONOMER | -
ATP:thymidine 5'-phosphotransferase | H(+) + dTMP + ADP ⇌ ATP + thymidine | intracellular | 2.7.1.21 | - | -
thymidine:phosphate deoxy-alpha-D-ribosyltransferase | thymidine + phosphate ⇌ thymine + 2-deoxy-alpha-D-ribose 1-phosphate(2-) | intracellular | 2.4.2.2, 2.4.2.4 | - | -
5-Methylcytosine aminohydrolase | H(+) + H2O + 5-methylcytosine ⇌ NH4(+) + thymine | intracellular | 3.5.4.1 | Minf_1245 | -
CTP aminohydrolase | H(+) + H2O + CTP(3-) ⇌ UTP (3-) + NH4(+) | intracellular | 3.5.4.13 | Minf_0086 | -
UTP:ammonia ligase (ADP-forming) | 2 H(+) + CTP(3-) + ADP + phosphate ⇌ UTP (3-) + NH4(+) + ATP | intracellular | 6.3.4.2 | Minf_0955 | -
Cytosine aminohydrolase | H(+) + H2O + cytosine ⇌ NH4(+) + uracil | intracellular | 3.5.4.1 | Minf_1245 or MetaCyc_GJEI_42_MONOMER or MetaCyc_GJEI_1270_MONOMER or MetaCyc_GJEI_1485_MONOMER or MetaCyc_GJEI_2225_MONOMER or MetaCyc_GJEI_2364_MONOMER | -
Cytidine aminohydrolase | H(+) + H2O + cytidine ⇌ NH4(+) + uridine | intracellular | 3.5.4.5 | - | -
ATP:uridine 5'-phosphotransferase | H(+) + ADP + UMP(2-) ⇌ uridine + ATP | intracellular | 2.7.1.48 | - | -
GTP:uridine 5'-phosphotransferase | H(+) + uridine + GTP ⇌ H(+) + GDP(2-) + UMP(2-) | intracellular | 2.7.1.48 | - | -
GTP:cytidine 5'-phosphotransferase | H(+) + cytidine + GTP ⇌ H(+) + GDP(2-) + CMP | intracellular | 2.7.1.-, 2.7.1.48 | - | -
Uridine:phosphate alpha-D-ribosyltransferase | uridine + phosphate ⇌ uracil + alpha-D-ribose 1-phosphate(2-) | intracellular | 2.4.2.2, 2.4.2.3 | - | -
uracil hydro-lyase (adding D-ribose 5-phosphate;pseudouridine-5'-phosphate-forming) | H2O + pseudouridine 5'-phosphate(2-) ⇌ uracil + D-ribose 5-phosphate | intracellular | 3.2.-.-, 4.2.1.70 | MetaCyc_GJEI_2320_MONOMER | -
UTP:L-glutamine amido-ligase (ADP-forming) | 2 H(+) + CTP(3-) + ADP + L-glutamate + phosphate ⇌ UTP (3-) + H2O + ATP + L-glutamine zwitterion | intracellular | 6.3.4.2 | Minf_0955 or MetaCyc_GJEI_976_MONOMER | -
hydrogen-carbonate:L-glutamine amido-ligase (ADP-forming, carbamate-phosphorylating) | H2O + 2 ATP + L-glutamine zwitterion + bicarbonate ⇌ 2 H(+) + carbamoyl phosphate(2-) + 2 ADP + L-glutamate + phosphate | intracellular | 6.3.5.5 | Minf_1562 or Minf_1932 or MetaCyc_GJEI_1595_MONOMER or MetaCyc_GJEI_1970_MONOMER | -
carbamoyl-phosphate:L-aspartate carbamoyltransferase | H(+) + N-carbamoyl-L-aspartate(2-) + phosphate ⇌ carbamoyl phosphate(2-) + L-aspartate(1-) | intracellular | 2.1.3.2 | Minf_1564 or MetaCyc_GJEI_1597_MONOMER | -
ATP:UDP phosphotransferase | H(+) + UDP + ATP ⇌ UTP (3-) + ADP | intracellular | 2.7.4.6 | MetaCyc_GJEI_1395_MONOMER | -
dUTP nucleotidohydrolase | H2O + dUTP(3-) ⇌ H(+) + diphosphate(3-) + dUMP | intracellular | 3.6.1.19, 3.6.1.23 | Minf_1117 or MetaCyc_GJEI_89_MONOMER | -
deoxythymidine triphosphate:DNA deoxynucleotidyltransferase (DNA-directed) | diphosphate(3-) + DNA ⇌ dTTP(3-) + DNA | intracellular | 2.7.7.7 | Minf_0002 or Minf_0486 or Minf_0820 or Minf_0908 or Minf_1638 or Minf_1671 | -
ATP:dTDP phosphotransferase | H(+) + dTDP + ATP ⇌ dTTP(3-) + ADP | intracellular | 2.7.4.6 | - | -
ATP:dUDP phosphotransferase | H(+) + ATP + dUDP ⇌ dUTP(3-) + ADP | intracellular | 2.7.4.6 | MetaCyc_GJEI_1395_MONOMER | -
NADPH:oxidized-thioredoxin oxidoreductase | H(+) + thioredoxin disulfide + NADPH ⇌ thioredoxin + NADP(+) | intracellular | 1.6.4.5, 1.8.1.9 | Minf_1043 or MetaCyc_GJEI_1066_MONOMER | -
2'-Deoxycytidine diphosphate:oxidized-thioredoxin 2'-oxidoreductase | thioredoxin + CDP ⇌ thioredoxin disulfide + H2O + dCDP | intracellular | 1.17.4.1 | Minf_1076 or Minf_1077 or MetaCyc_GJEI_1100_MONOMER | -
ATP:dCDP phosphotransferase | H(+) + ATP + dCDP ⇌ dCTP(3-) + ADP | intracellular | 2.7.4.6 | MetaCyc_GJEI_1395_MONOMER | -
(S)-dihydroorotate:fumarate oxidoreductase | orotate + succinate(2-) ⇌ (S)-dihydroorotate + fumarate(2-) | intracellular | 1.3.98.1 | Minf_0128 or Minf_2385 or MetaCyc_GJEI_133_MONOMER or MetaCyc_GJEI_1416_MONOMER or MetaCyc_GJEI_2430_MONOMER | -
(S)-dihydroorotate amidohydrolase | H2O + (S)-dihydroorotate ⇌ H(+) + N-carbamoyl-L-aspartate(2-) | intracellular | 3.5.2.3 | Minf_1563 or MetaCyc_GJEI_631_MONOMER or MetaCyc_GJEI_1596_MONOMER | -
(S)-dihydroorotate:quinone oxidoreductase | orotate + a quinol ⇌ a quinone + (S)-dihydroorotate | intracellular | 1.3.5.2 | Minf_0128 or Minf_2385 | -
(S)-dihydroorotate:NAD+ oxidoreductase | H(+) + NADH(2-) + orotate ⇌ (S)-dihydroorotate + NAD(+) | intracellular | 1.3.1.14, 1.3.3.2, 1.3.99.11 | Minf_0128 or Minf_2385 or MetaCyc_GJEI_133_MONOMER or MetaCyc_GJEI_1416_MONOMER or MetaCyc_GJEI_2430_MONOMER | -
5,6-Dihydrouracil amidohydrolase | H2O + 5,6-dihydrouracil ⇌ H(+) + N-carbamoyl-beta-alaninate | intracellular | 3.5.2.2 | Minf_0625 | -
5,6-Dihydrothymine amidohydrolase | H2O + 5,6-dihydrothymine ⇌ H(+) + 3-ureido-isobutyrate | intracellular | 3.5.2.2 | Minf_0625 | -
ATP:cytidine 5'-phosphotransferase | H(+) + CMP + ADP ⇌ ATP + cytidine | intracellular | 2.7.1.-, 2.7.1.48, 2.7.1.76 | - | -
ATP:pseudouridine 5'-phosphotransferase | H(+) + pseudouridine 5'-phosphate(2-) + ADP ⇌ ATP + pseudouridine | intracellular | 2.7.1.83 | - | -
CTP phosphohydrolase | H2O + CTP(3-) ⇌ H(+) + CDP + phosphate | intracellular | 3.1.3.2, 3.1.3.8, 3.1.4.16, 3.1.4.37, 3.6.1.15, 3.6.1.28, 3.6.1.3, 3.6.1.5, 3.6.1.6, 3.6.1.9, 3.6.3.44, 3.6.4.1, 3.6.4.12, 3.6.4.13, 3.6.4.2, 3.6.4.8, 3.6.4.9 | - | -
ATP:CMP phosphotransferase | CDP + ADP ⇌ ATP + CMP | intracellular | 2.7.4.14, 2.7.4.25, 2.7.4.3 | - | -
ATP:CDP phosphotransferase | H(+) + CDP + ATP ⇌ CTP(3-) + ADP | intracellular | 2.7.4.3, 2.7.4.6 | MetaCyc_GJEI_1395_MONOMER | -